One subsystem of Mus musculus (SchroederLabWSU/ecMMU1868-TPS), a genome-scale metabolic model of Mus musculus: 2643 reactions and 291 genes (part 13 of 15).

- 2-Methoxyestradiol-17Beta [cytoplasm] + ATP [cytoplasm] + H2O [cytoplasm] -> 2-Methoxyestradiol-17Beta [extracellular] + ADP [cytoplasm] + H+ [cytoplasm] + Orthophosphate [cytoplasm]. Transport of 2-Methoxyestradiol-17Beta, Extracellular, encoded by Abcb1b.
- 21-Hydroxyallopregnanolone [cytoplasm] + ATP [cytoplasm] + H2O [cytoplasm] -> 21-Hydroxyallopregnanolone [extracellular] + ADP [cytoplasm] + H+ [cytoplasm] + Orthophosphate [cytoplasm]. Transport of 21-Hydroxyallopregnanolone, Extracellular, encoded by Abcb1b.
- 11-Deoxycortisol [cytoplasm] + ATP [cytoplasm] + H2O [cytoplasm] -> 11-Deoxycortisol [extracellular] + ADP [cytoplasm] + H+ [cytoplasm] + Orthophosphate [cytoplasm]. Transport of 11-Deoxycortisol, Extracellular, encoded by Abcb1b.
- 11-Deoxycorticosterone [cytoplasm] + ATP [cytoplasm] + H2O [cytoplasm] -> 11-Deoxycorticosterone [extracellular] + ADP [cytoplasm] + H+ [cytoplasm] + Orthophosphate [cytoplasm]. Transport of 11-Deoxycorticosterone, Extracellular, encoded by Abcb1b.
- ATP [cytoplasm] + H2O [cytoplasm] + Pregnenolone [cytoplasm] -> ADP [cytoplasm] + H+ [cytoplasm] + Orthophosphate [cytoplasm] + Pregnenolone [extracellular]. Transport of Pregnenolone, Extracellular, encoded by Abcb1b.
- Allopregnanolone [cytoplasm] + ATP [cytoplasm] + H2O [cytoplasm] -> Allopregnanolone [extracellular] + ADP [cytoplasm] + H+ [cytoplasm] + Orthophosphate [cytoplasm]. Transport of Allopregnanolone, Extracellular, encoded by Abcb1b.
- 17Alpha-Hydroxyprogesterone [cytoplasm] + ATP [cytoplasm] + H2O [cytoplasm] -> 17Alpha-Hydroxyprogesterone [extracellular] + ADP [cytoplasm] + H+ [cytoplasm] + Orthophosphate [cytoplasm]. Transport of 17Alpha-Hydroxyprogesterone, Extracellular, encoded by Abcb1b.
- 17Alpha-Hydroxypregnenolone [cytoplasm] + ATP [cytoplasm] + H2O [cytoplasm] -> 17Alpha-Hydroxypregnenolone [extracellular] + ADP [cytoplasm] + H+ [cytoplasm] + Orthophosphate [cytoplasm]. Transport of 17Alpha-Hydroxypregnenolone, Extracellular, encoded by Abcb1b.
- 5Alpha-Pregnane-3,20-Dione [cytoplasm] + ATP [cytoplasm] + H2O [cytoplasm] -> 5Alpha-Pregnane-3,20-Dione [extracellular] + ADP [cytoplasm] + H+ [cytoplasm] + Orthophosphate [cytoplasm]. Transport of 5Alpha-Pregnane-3, 20-Dione, Extracellular, encoded by Abcb1b.
- ATP [cytoplasm] + H2O [cytoplasm] + Pregnenolone Sulfate [cytoplasm] -> ADP [cytoplasm] + H+ [cytoplasm] + Orthophosphate [cytoplasm] + Pregnenolone Sulfate [extracellular]. Transport of Pregnenolone Sulfate, Extracellular, encoded by Abcb1b.
- 17Alpha-Hydroxypregnenolone Sulfate [cytoplasm] + ATP [cytoplasm] + H2O [cytoplasm] -> 17Alpha-Hydroxypregnenolone Sulfate [extracellular] + ADP [cytoplasm] + H+ [cytoplasm] + Orthophosphate [cytoplasm]. Transport of 17Alpha-Hydroxypregnenolone Sulfate, Extracellular, encoded by Abcb1b.
- 4-Hydroxy-2-Nonenal [cytoplasm] + ATP [cytoplasm] + H2O [cytoplasm] -> 4-Hydroxy-2-Nonenal [extracellular] + ADP [cytoplasm] + H+ [cytoplasm] + Orthophosphate [cytoplasm]. Transport (ATP-Dependent) into Extracellular Space, encoded by Abcc1.
- D-Glucarate [extracellular] <-> D-Glucarate [cytoplasm]. Transport by Glut-5 Transporter into Extracellular Space, encoded by Slc2a5.
- 2-Hydroxyphenylacetate [cytoplasm] + H+ [cytoplasm] <-> 2-Hydroxyphenylacetate [extracellular] + H+ [extracellular]. 2-Hydroxyphenylacetate Proton Symport, Cytosol, encoded by Slc16a1.
- N(8)-Acetylspermidine [cytoplasm] <-> N(8)-Acetylspermidine [extracellular]. N (8)-Acetylspermidinium Transport, Cytosol, encoded by Slc22a1.
- N-Methylsalsolinol [cytoplasm] <-> N-Methylsalsolinol [extracellular]. Facilitated Diffusion Through Uniport Oct2 into Extracellular Space, encoded by Slc22a2.
- N-Methylsalsolinol [cytoplasm] + H+ [cytoplasm] <-> N-Methylsalsolinol [extracellular] + H+ [extracellular]. Transport by Pmat Transporter into Extracellular Space, encoded by Slc29a4.
- (-)-Salsolinol [cytoplasm] <-> (-)-Salsolinol [extracellular]. Facilitated Diffusion Through Uniport Oct2 into Extracellular Space, encoded by Slc22a2.
- 2-Oxobutanoate [extracellular] + H+ [extracellular] <-> 2-Oxobutanoate [cytoplasm] + H+ [cytoplasm]. Transport by Monocarboxylate Transporter-2 into Extracellular Space, encoded by Slc16a7.
- ATP [cytoplasm] + H2O [cytoplasm] + Protoporphyrin [cytoplasm] -> ADP [cytoplasm] + H+ [cytoplasm] + Orthophosphate [cytoplasm] + Protoporphyrin [extracellular]. Transport by ABCg2 into Extracellular Space, encoded by Abcg2.
- H+ [cytoplasm] + Tyramine [cytoplasm] <-> H+ [extracellular] + Tyramine [extracellular]. Tyraminium Proton Symport, Cytosol, encoded by Slc29a4.
- Tyramine [cytoplasm] <-> Tyramine [extracellular]. Tyraminium Transport, Cytosol, encoded by Slc22a1 or Slc22a2 or Slc22a3.
- H+ [cytoplasm] + Tryptamine [cytoplasm] <-> H+ [extracellular] + Tryptamine [extracellular]. Tryptaminium Transport, Cytosol, encoded by Slc29a4.
- Sodium [extracellular] + Selenomethionine [extracellular] -> Sodium [cytoplasm] + Selenomethionine [cytoplasm]. Transport in via Sodium Symport into Extracellular Space, encoded by Slc38a1 or Slc6a14 or Slc38a2 or Slc22a5 or (Slc6a19 and Cltrn) or (Slc6a19 and Ace2).
- Selenomethionine [extracellular] <-> Selenomethionine [cytoplasm]. Assumed Passive Diffusion into Extracellular Space, no gene assigned.
- 18R-Hydroxy-5Z,8Z,11Z,14Z,16E-Eicosapentaenoic Acid [cytoplasm] + ATP [cytoplasm] + H2O [cytoplasm] -> 18R-Hydroxy-5Z,8Z,11Z,14Z,16E-Eicosapentaenoic Acid [extracellular] + ADP [cytoplasm] + H+ [cytoplasm] + Orthophosphate [cytoplasm]. Transport (ATP-Dependent) into Extracellular Space, encoded by Abcc4 or Abcc1.
- (+-)-5-Hydroxy-6E,8Z,11Z,14Z,17Z-Eicosapentaenoic Acid [cytoplasm] + ATP [cytoplasm] + H2O [cytoplasm] -> (+-)-5-Hydroxy-6E,8Z,11Z,14Z,17Z-Eicosapentaenoic Acid [extracellular] + ADP [cytoplasm] + H+ [cytoplasm] + Orthophosphate [cytoplasm]. Transport (ATP-Dependent) into Extracellular Space, encoded by Abcc4 or Abcc1.
- 5,15-Dihydroxyeicosatetraenoic Acid [cytoplasm] + ATP [cytoplasm] + H2O [cytoplasm] -> 5,15-Dihydroxyeicosatetraenoic Acid [extracellular] + ADP [cytoplasm] + H+ [cytoplasm] + Orthophosphate [cytoplasm]. Transport (ATP-Dependent) into Extracellular Space, encoded by Abcc4 or Abcc1.
- 15-Deoxy-Prostaglandin J2 [cytoplasm] + ATP [cytoplasm] + H2O [cytoplasm] -> 15-Deoxy-Prostaglandin J2 [extracellular] + ADP [cytoplasm] + H+ [cytoplasm] + Orthophosphate [cytoplasm]. Transport (ATP-Dependent) into Extracellular Space, encoded by Abcc4 or Abcc1.
- 11-Dehydrothromboxane B2 [cytoplasm] + ATP [cytoplasm] + H2O [cytoplasm] -> 11-Dehydrothromboxane B2 [extracellular] + ADP [cytoplasm] + H+ [cytoplasm] + Orthophosphate [cytoplasm]. Transport (ATP-Dependent) into Extracellular Space, encoded by Abcc4 or Abcc1.
- Quinonoid Dihydrobiopterin [extracellular] <-> Quinonoid Dihydrobiopterin [cytoplasm]. Transport by Ent1/Ent2 into Extracellular Space, encoded by Slc29a2 or Slc29a1.
- ATP [cytoplasm] + H2O [cytoplasm] + Sphingosine 1-Phosphate [cytoplasm] -> ADP [cytoplasm] + H+ [cytoplasm] + Orthophosphate [cytoplasm] + Sphingosine 1-Phosphate [extracellular]. Export Mediated by ATP Binding Cassette (ABC) Transporters, encoded by Abcc1 or Abca1.
- Trimethylenediaminium [cytoplasm] <-> Trimethylenediaminium [extracellular]. Facilitated Diffusion Through Uniport Octs Transporters into Extracellular Space, encoded by Slc22a1 or Slc22a2 or Slc22a3.
- (3,4-Dihydroxyphenyl)Acetate [cytoplasm] <-> (3,4-Dihydroxyphenyl)Acetate [extracellular]. (3, 4-Dihydroxyphenyl)Acetate (Dopac) Transport, Cytosol, encoded by Slc22a8 or Slc22a6.
- 3,4-Dihydroxymandelate [cytoplasm] <-> 3,4-Dihydroxymandelate [extracellular]. 3, 4-Dihydroxymandelate Transport, Cytosol, encoded by Slc22a8 or Slc22a6.
- 5-Methoxytryptophol [cytoplasm] <-> 5-Methoxytryptophol [extracellular]. 5-Methoxytryptophol Transport, Cytosol, encoded by Slc22a8 or Slc22a6.
- Calcitriol [extracellular] -> Calcitriol [cytoplasm]. Transport As Vitamin D, encoded by Scarb1 or Cd36 or Npc1l1.
- Isobutyrylglycine [cytoplasm] -> Isobutyrylglycine [extracellular]. Transport of Isobutyrylglycine into Extracellular Space, no gene assigned.
- N-Acetyl-L-Cysteine [cytoplasm] <-> N-Acetyl-L-Cysteine [extracellular]. Transport of N-Acetyl-L-Cysteine into Extracellular Space, no gene assigned.
- 4-Hydroxybenzoate [cytoplasm] -> 4-Hydroxybenzoate [extracellular]. Transport of 4-Hydroxybenzoate, Extracellular Space, no gene assigned.
- Succinic Semialdehyde [cytoplasm] <-> Succinic Semialdehyde [extracellular]. Transport of Succinic Semialdehyde, Extracellular Space, no gene assigned.
- 15R-Hydroxy-5Z,8Z,11Z,13E,17Z-Eicosapentaenoic Acid [cytoplasm] + ATP [cytoplasm] + H2O [cytoplasm] -> 15R-Hydroxy-5Z,8Z,11Z,13E,17Z-Eicosapentaenoic Acid [extracellular] + ADP [cytoplasm] + H+ [cytoplasm] + Orthophosphate [cytoplasm]. Transport of 15(R)-HEPE, Extracellular Space, Active Transport, no gene assigned.
- Ecgoninium Methyl Ester [cytoplasm] <-> Ecgoninium Methyl Ester [extracellular]. Transport of Succinic Semialdehyde, Extracellular Space, no gene assigned.
- 12 Hydroxy Arachidonic Acid [cytoplasm] + ATP [cytoplasm] + H2O [cytoplasm] -> 12 Hydroxy Arachidonic Acid [extracellular] + ADP [cytoplasm] + H+ [cytoplasm] + Orthophosphate [cytoplasm]. Transport of 12 Hydroxy Arachidonic Acid, Extracellular Space, Active Transport, no gene assigned.
- 18 Hydroxy Arachidonic Acid [cytoplasm] + ATP [cytoplasm] + H2O [cytoplasm] -> 18 Hydroxy Arachidonic Acid [extracellular] + ADP [cytoplasm] + H+ [cytoplasm] + Orthophosphate [cytoplasm]. Transport of 18 Hydroxy Arachidonic Acid, Extracellular Space, Active Transport, no gene assigned.
- Squalene [cytoplasm] -> Squalene [extracellular]. Transport of Squalene, Extracellular Space, within Chylomicron, no gene assigned.
- H+ [extracellular] + D-Ornithine [cytoplasm] <-> H+ [cytoplasm] + D-Ornithine [extracellular]. Transport of Ornithine, Extracellular Space, no gene assigned.
- D-Ornithine [cytoplasm] <-> D-Ornithine [extracellular]. HMR 9180, no gene assigned.
- 5-Guanidino-2-Oxopentanoic Acid [cytoplasm] <-> 5-Guanidino-2-Oxopentanoic Acid [extracellular]. Transport of 5-Guanidino-2-Oxopentanoic Acid, Extracellular, no gene assigned.
- ATP [cytoplasm] + 3Beta-Hydroxyandrost-5-En-17-One [cytoplasm] + H2O [cytoplasm] -> ADP [cytoplasm] + 3Beta-Hydroxyandrost-5-En-17-One [extracellular] + H+ [cytoplasm] + Orthophosphate [cytoplasm]. Transport of 3Beta-Hydroxyandrost-5-En-17-One, no gene assigned.
- ATP [cytoplasm] + Estrone [cytoplasm] + H2O [cytoplasm] -> ADP [cytoplasm] + Estrone [extracellular] + H+ [cytoplasm] + Orthophosphate [cytoplasm]. Transport of Estrone, Extracellular, no gene assigned.
- 2-Hydroxyestrone [cytoplasm] + ATP [cytoplasm] + H2O [cytoplasm] -> 2-Hydroxyestrone [extracellular] + ADP [cytoplasm] + H+ [cytoplasm] + Orthophosphate [cytoplasm]. Transport of 2-Hydroxyestrone, Extracellular, no gene assigned.
- Cholest-5-En-3Beta-Yl Hexadecanoate [cytoplasm] -> Cholest-5-En-3Beta-Yl Hexadecanoate [extracellular]. Transport of Cholesterol-Ester-Palm, Extracellular Space, within Lipoproteins, no gene assigned.
- (24S)-24-Hydroxycholesterol [cytoplasm] -> (24S)-24-Hydroxycholesterol [extracellular]. Transport of (24S)-24-Hydroxycholesterol, Extracellular Space, within Lipoproteins, no gene assigned.
- 27-Hydroxycholesterol [cytoplasm] -> 27-Hydroxycholesterol [extracellular]. Transport of 26-Hydroxycholesterol, Extracellular Space, within Lipoproteins, no gene assigned.
- 25-Hydroxycholesterol [cytoplasm] -> 25-Hydroxycholesterol [extracellular]. Transport of 25-Hydroxycholesterol, Extracellular Space, within Lipoproteins, no gene assigned.
- Desmosterol [cytoplasm] -> Desmosterol [extracellular]. Transport of Desmosterol, Extracellular Space, within Lipoproteins, no gene assigned.
- Cholesterol Sulfate [cytoplasm] -> Cholesterol Sulfate [extracellular]. Transport of Cholesterol Sulfate, Extracellular Space, within Lipoproteins, no gene assigned.
- 3-Iodo-L-Tyrosine [cytoplasm] + Sodium [extracellular] <-> 3-Iodo-L-Tyrosine [extracellular] + Sodium [cytoplasm]. Transport of 3-Iodo-L-Tyrosine, no gene assigned.
- 3,5-Diiodo-L-Tyrosine [cytoplasm] + Sodium [extracellular] <-> 3,5-Diiodo-L-Tyrosine [extracellular] + Sodium [cytoplasm]. Transport of 3, 5-Diiodo-L-Tyrosine, no gene assigned.
- 13-Cis-Retinoate [cytoplasm] <-> 13-Cis-Retinoate [extracellular]. Transport of 13-Cis-Retinoate, no gene assigned.
- 9-Cis-Retinoate [cytoplasm] <-> 9-Cis-Retinoate [extracellular]. Transport of 9-Cis-Retinoate, no gene assigned.
- 2,5-Dihydroxybenzoate [cytoplasm] <-> 2,5-Dihydroxybenzoate [extracellular]. 2, 5-Dihydroxybenzoate Diffusion, Cytosol, no gene assigned.
- Formyl-N-Acetyl-5-Methoxykynurenamine [cytoplasm] <-> Formyl-N-Acetyl-5-Methoxykynurenamine [extracellular]. Formyl-N-Acetyl-5-Methoxykynurenamine Diffusion, Cytosol, no gene assigned.
- Peroxynitrite [cytoplasm] <-> Peroxynitrite [extracellular]. Peroxynitrite Diffusion, Cytosol, no gene assigned.
- Homocysteine Thiolactone [cytoplasm] <-> Homocysteine Thiolactone [extracellular]. Transport of HomocysteineThiolactone, no gene assigned.
- ATP [cytoplasm] + Gamma-L-Glutamyl-L-Cysteine [cytoplasm] + H2O [cytoplasm] -> ADP [cytoplasm] + Gamma-L-Glutamyl-L-Cysteine [extracellular] + H+ [cytoplasm] + Orthophosphate [cytoplasm]. Transport (ATP-Dependent) into Extracellular Space, no gene assigned.
- Melatonin [cytoplasm] -> Melatonin [extracellular]. Melatonin Diffusion, Cytosol, no gene assigned.
- 6-Hydroxymelatonin [cytoplasm] -> 6-Hydroxymelatonin [extracellular]. 6-Hydroxymelatonin Diffusion, Cytosol, no gene assigned.
- Picolinic Acid [cytoplasm] <-> Picolinic Acid [extracellular]. Assumed Passive Diffusion into Extracellular Space, no gene assigned.
- Uroporphyrin I [cytoplasm] <-> Uroporphyrin I [extracellular]. Assumed Passive Diffusion into Extracellular Space, no gene assigned.
- Porphobilinogen [cytoplasm] <-> Porphobilinogen [extracellular]. Assumed Passive Diffusion into Extracellular Space, no gene assigned.
- (R)-Propane-1,2-Diol [cytoplasm] <-> (R)-Propane-1,2-Diol [extracellular]. Assumed Passive Diffusion into Extracellular Space, no gene assigned.
- S-Adenosylmethioninamine [cytoplasm] <-> S-Adenosylmethioninamine [extracellular]. Assumed Passive Diffusion into Extracellular Space, no gene assigned.
- L-Xylulose [cytoplasm] <-> L-Xylulose [extracellular]. Assumed Passive Diffusion into Extracellular Space, no gene assigned.
- D-Xylulose [cytoplasm] <-> D-Xylulose [extracellular]. Assumed Passive Diffusion into Extracellular Space, no gene assigned.
- D-Gluconate [cytoplasm] <-> D-Gluconate [extracellular]. Assumed Passive Diffusion into Extracellular Space, no gene assigned.
- Malonic Dialdehyde [cytoplasm] <-> Malonic Dialdehyde [extracellular]. Assumed Passive Diffusion into Extracellular Space, no gene assigned.
- Sphingosine [cytoplasm] <-> Sphingosine [extracellular]. Passive Diffusion into Extracellular Space, no gene assigned.
- Imidazol-4-Ylacetate [extracellular] <-> Imidazol-4-Ylacetate [cytoplasm]. Assumed Passive Diffusion into Extracellular Space, no gene assigned.
- Ammonioacetone [extracellular] <-> Ammonioacetone [cytoplasm]. Assumed Passive Diffusion into Extracellular Space, no gene assigned.
- Sphinganine [extracellular] <-> Sphinganine [cytoplasm]. Passive Diffusion into Extracellular Space, no gene assigned.
- 2-Arachidonoylglycerol [cytoplasm] <-> 2-Arachidonoylglycerol [extracellular]. Assumed Passive Diffusion into Extracellular Space, no gene assigned.
- ATP [cytoplasm] + H2O [cytoplasm] + Pristanic Acid [cytoplasm] -> ADP [cytoplasm] + H+ [cytoplasm] + Orthophosphate [cytoplasm] + Pristanic Acid [extracellular]. Transport (ATP-Dependent) into Extracellular Space, no gene assigned.
- 12,13-Hydroxyoctadec-9(Z)-Enoate [cytoplasm] + ATP [cytoplasm] + H2O [cytoplasm] -> 12,13-Hydroxyoctadec-9(Z)-Enoate [extracellular] + ADP [cytoplasm] + H+ [cytoplasm] + Orthophosphate [cytoplasm]. Transport (ATP-Dependent) into Extracellular Space, no gene assigned.
- 9,10-Hydroxyoctadec-12(Z)-Enoate [cytoplasm] + ATP [cytoplasm] + H2O [cytoplasm] -> 9,10-Hydroxyoctadec-12(Z)-Enoate [extracellular] + ADP [cytoplasm] + H+ [cytoplasm] + Orthophosphate [cytoplasm]. Transport (ATP-Dependent) into Extracellular Space, no gene assigned.
- Lanosterol [extracellular] -> Lanosterol [cytoplasm]. Lanosterol reversible transport, no gene assigned.
- D-Fructose 1,6-Bisphosphate [cytoplasm] <-> D-Fructose 1,6-Bisphosphate [extracellular]. Transport to Extracellular Space, no gene assigned.
- Cocaine [extracellular] <-> Cocaine [cytoplasm]. Transport of Cocaine, no gene assigned.
- 5-Amino-2-Oxopentanoic Acid [cytoplasm] <-> 5-Amino-2-Oxopentanoic Acid [extracellular]. Transport of 5-Amino-2-Oxopentanoic Acid, Extracellular, no gene assigned.
- D-Arginine [extracellular] <-> D-Arginine [cytoplasm]. Transport of D-Arginine, Extracellular, no gene assigned.
- Dopamine 4-O-Sulphate [cytoplasm] -> Dopamine 4-O-Sulphate [extracellular]. Dopamine 4-0-Sulfate Transport (Diffusion), no gene assigned.
- ATP [cytoplasm] + Dopamine-4-O-Glucuronide [cytoplasm] + H2O [cytoplasm] -> ADP [cytoplasm] + Dopamine-4-O-Glucuronide [extracellular] + H+ [cytoplasm] + Orthophosphate [cytoplasm]. Dopamine 4-O-Glucuronide Transport, encoded by Abcc1.
- ATP [cytoplasm] + Dopamine-3-O-Glucuronide [cytoplasm] + H2O [cytoplasm] -> ADP [cytoplasm] + Dopamine-3-O-Glucuronide [extracellular] + H+ [cytoplasm] + Orthophosphate [cytoplasm]. Dopamine 3-O-Glucuronide Transport, encoded by Abcc1.
- 5-S-Glutathionyl-L-Dopa [cytoplasm] + ATP [cytoplasm] + H2O [cytoplasm] -> 5-S-Glutathionyl-L-Dopa [extracellular] + ADP [cytoplasm] + H+ [cytoplasm] + Orthophosphate [cytoplasm]. Transport of 5-S-Glutathionyl-L-Dopa, encoded by Ralbp1 or Abcc1.
- 5-S-Cysteinyldopa [cytoplasm] <-> 5-S-Cysteinyldopa [extracellular]. Transport of 5-S-Cysteinyldopa, no gene assigned.
- 4-S-Glutathionyl-5,6-Dihydroxyindoline [cytoplasm] + ATP [cytoplasm] + H2O [cytoplasm] -> 4-S-Glutathionyl-5,6-Dihydroxyindoline [extracellular] + ADP [cytoplasm] + H+ [cytoplasm] + Orthophosphate [cytoplasm]. Transport of 4-S-Glutathionyl-5, 6-Dihydroxyindoline, no gene assigned.
- 5-S-Cysteinyldopamine [cytoplasm] <-> 5-S-Cysteinyldopamine [extracellular]. Transport of 5-S-Cysteinyldopamine, no gene assigned.
- 5-S-Glutathionyl-Dopamine [cytoplasm] + ATP [cytoplasm] + H2O [cytoplasm] -> 5-S-Glutathionyl-Dopamine [extracellular] + ADP [cytoplasm] + H+ [cytoplasm] + Orthophosphate [cytoplasm]. Transport of 5-S-Glutathionyl-Dopamine, encoded by Ralbp1 or Abcc1.
- 6,7-Dihydroxy-1,2,3,4-Tetrahydroisoquinoline [cytoplasm] <-> 6,7-Dihydroxy-1,2,3,4-Tetrahydroisoquinoline [extracellular]. Transport of 6, 7-Dihydroxy-1, 2, 3, 4-Tetrahydroisoquinoline, no gene assigned.
- 1,2-Dehydrosalsolinol [cytoplasm] <-> 1,2-Dehydrosalsolinol [extracellular]. Transport of 6, 7-Dihydroxy-1, 2, 3, 4-Tetrahydroisoquinoline, no gene assigned.
- Gibberellin A1 [extracellular] -> Gibberellin A1 [lysosome]. Ganglioside Ga1 (Asialo Gm1) Endocytosis, no gene assigned.
- Gd3 [extracellular] -> Gd3 [Golgi]. Ganglioside Gd3 Endocytosis, no gene assigned.
- Gd3 [extracellular] -> Gd3 [lysosome]. Ganglioside Gd3 Endocytosis, no gene assigned.
- Ganglioside Gm1 [extracellular] -> Ganglioside Gm1 [Golgi]. Ganglioside Gm1 Endocytosis, no gene assigned.
- Ganglioside Gm1 [extracellular] -> Ganglioside Gm1 [lysosome]. Ganglioside Gm1 Endocytosis, no gene assigned.
- N-Acetyl-Beta-D-Galactosaminyl-(1->4)-[Alpha-N-Acetylneuraminosyl-(2->3)]-Beta-D-Galactosyl-Beta-D-Glucosyl-(1<->1)-Ceramide Anion [extracellular] -> N-Acetyl-Beta-D-Galactosaminyl-(1->4)-[Alpha-N-Acetylneuraminosyl-(2->3)]-Beta-D-Galactosyl-Beta-D-Glucosyl-(1<->1)-Ceramide Anion [Golgi]. Ganglioside Gm2 Endocytosis, no gene assigned.
- N-Acetyl-Beta-D-Galactosaminyl-(1->4)-[Alpha-N-Acetylneuraminosyl-(2->3)]-Beta-D-Galactosyl-Beta-D-Glucosyl-(1<->1)-Ceramide Anion [extracellular] -> N-Acetyl-Beta-D-Galactosaminyl-(1->4)-[Alpha-N-Acetylneuraminosyl-(2->3)]-Beta-D-Galactosyl-Beta-D-Glucosyl-(1<->1)-Ceramide Anion [lysosome]. Ganglioside Gm2 Endocytosis, no gene assigned.
- Sphingomyelin [Golgi] -> Sphingomyelin [extracellular]. Vesicle Transport of Sphingomyelin from Golgi to Extracellular, no gene assigned.
- 3,4-Dihydroxyphenylethanol [extracellular] <-> 3,4-Dihydroxyphenylethanol [cytoplasm]. Transport of 3, 4-Dihydroxyphenylethanol via Passive Diffusion, no gene assigned.
- 1,2-Diacylglycerol-VLDL-Pool + H2O -> 1-Acylglycerol-VLDL-Pool + Fatty-Acid-VLDL-Pool in the extracellular. Lipoprotein Lipase, encoded by Lpl.
- 0.0001 Pooled cholesterol ester [extracellular] -> 0.0001 Pooled cholesterol ester [lysosome]. HMR 0019, encoded by Scarb1.
- Valeric Acid [extracellular] <-> Valeric Acid [cytoplasm]. HMR 0164, encoded by Slc27a6 or Fabp3 or Slc27a1 or Cd36 or Slc27a3 or Fabp2 or Fabp1 or Fabp7 or Fabp5 or Slc27a4 or Fabp6 or Fabp4 or Fabp12 or Fabp9.
- Caproic Acid [extracellular] <-> Caproic Acid [cytoplasm]. HMR 0167, encoded by Slc27a6 or Fabp3 or Slc27a1 or Cd36 or Slc27a3 or Fabp2 or Fabp1 or Fabp7 or Fabp5 or Slc27a4 or Fabp6 or Fabp4 or Fabp12 or Fabp9.
- Heptylic Acid [extracellular] <-> Heptylic Acid [cytoplasm]. HMR 0170, encoded by Slc27a6 or Fabp3 or Slc27a1 or Cd36 or Slc27a3 or Fabp2 or Fabp1 or Fabp7 or Fabp5 or Slc27a4 or Fabp6 or Fabp4 or Fabp12 or Fabp9.
- Nonanoic Acid [extracellular] <-> Nonanoic Acid [cytoplasm]. HMR 0176, encoded by Slc27a6 or Fabp3 or Slc27a1 or Cd36 or Slc27a3 or Fabp2 or Fabp1 or Fabp7 or Fabp5 or Slc27a4 or Fabp6 or Fabp4 or Fabp12 or Fabp9.
- Undecylic Acid [extracellular] <-> Undecylic Acid [cytoplasm]. HMR 0183, encoded by Slc27a6 or Fabp3 or Slc27a1 or Cd36 or Slc27a3 or Fabp2 or Fabp1 or Fabp7 or Fabp5 or Slc27a4 or Fabp6 or Fabp4 or Fabp12 or Fabp9.
- ATP [cytoplasm] + Docosanoic Acid [cytoplasm] + H2O [cytoplasm] -> ADP [cytoplasm] + Docosanoic Acid [extracellular] + H+ [cytoplasm] + Orthophosphate [cytoplasm]. HMR 0317, encoded by Abca1.
- ATP [cytoplasm] + 13-Docosenoate [cytoplasm] + H2O [cytoplasm] -> ADP [cytoplasm] + 13-Docosenoate [extracellular] + H+ [cytoplasm] + Orthophosphate [cytoplasm]. HMR 0321, encoded by Abca1.
- D-Glucosyl-N-Acylsphingosine [cytoplasm] <-> D-Glucosyl-N-Acylsphingosine [extracellular]. HMR 0770, encoded by Gltp.
- ATP [Golgi] + D-Glucosyl-N-Acylsphingosine [extracellular] + H2O [Golgi] -> ADP [Golgi] + D-Glucosyl-N-Acylsphingosine [Golgi] + H+ [Golgi] + Orthophosphate [Golgi]. Endocytosis of Glucosylceramide, no gene assigned.
- D-Glucosyl-N-Acylsphingosine [Golgi] -> D-Glucosyl-N-Acylsphingosine [extracellular]. Vesicle Transport of Glucosylceramide from Golgi to Extracellular, no gene assigned.
- ATP [lysosome] + D-Glucosyl-N-Acylsphingosine [extracellular] + H2O [lysosome] -> ADP [lysosome] + D-Glucosyl-N-Acylsphingosine [lysosome] + H+ [lysosome] + Orthophosphate [lysosome]. Endocytosis of Glucosylceramide, no gene assigned.
- ATP [endoplasmic_reticulum] + Mono(Glucosyluronic Acid)Bilirubin [endoplasmic_reticulum] + H2O [endoplasmic_reticulum] -> ADP [endoplasmic_reticulum] + Mono(Glucosyluronic Acid)Bilirubin [extracellular] + H+ [endoplasmic_reticulum] + Orthophosphate [endoplasmic_reticulum]. HMR 1897, encoded by Abcc2 or Abcc1.
- 3 Sodium [extracellular] + Succinate [extracellular] -> 3 Sodium [cytoplasm] + Succinate [cytoplasm]. Succinate transport via sodium symport, encoded by Slc13a3.
- Citrate [extracellular] + 3 Sodium [extracellular] -> Citrate [cytoplasm] + 3 Sodium [cytoplasm]. Citrate transport via sodium symport (1:3), encoded by Slc7a6 or Slc13a3.
- Deoxyguanosine [extracellular] + 2 Sodium [extracellular] -> Deoxyguanosine [cytoplasm] + 2 Sodium [cytoplasm]. HMR 6359, encoded by Slc28a3.
- Deoxyuridine [extracellular] + 2 Sodium [extracellular] -> Deoxyuridine [cytoplasm] + 2 Sodium [cytoplasm]. HMR 6362, encoded by Slc28a3.
- 2-Deoxyadenosine [extracellular] + 2 Sodium [extracellular] -> 2-Deoxyadenosine [cytoplasm] + 2 Sodium [cytoplasm]. HMR 6363, encoded by Slc28a3.
- Deoxycytidine [extracellular] + 2 Sodium [extracellular] -> Deoxycytidine [cytoplasm] + 2 Sodium [cytoplasm]. HMR 6364, encoded by Slc28a3.
- Deoxyinosine [extracellular] + 2 Sodium [extracellular] -> Deoxyinosine [cytoplasm] + 2 Sodium [cytoplasm]. HMR 6365, encoded by Slc28a3.
- Iinosine-5'-Triphosphate [cytoplasm] <-> Iinosine-5'-Triphosphate [extracellular]. HMR 7898, no gene assigned.
- Deoxyinosine-5'-Triphosphate [cytoplasm] <-> Deoxyinosine-5'-Triphosphate [extracellular]. HMR 7900, no gene assigned.
- Dihydroneopterin [cytoplasm] <-> Dihydroneopterin [extracellular]. HMR 7906, no gene assigned.
- Peptidyl-L-Lysine [cytoplasm] <-> Peptidyl-L-Lysine [extracellular]. HMR 8023, no gene assigned.
- Hydroxy Nifedipine [cytoplasm] <-> Hydroxy Nifedipine [extracellular]. HMR 8056, no gene assigned.
- Chitin [cytoplasm] <-> Chitin [extracellular]. HMR 8374, no gene assigned.
- Maltodecaose [cytoplasm] <-> Maltodecaose [extracellular]. HMR 8567, no gene assigned.
- D-Galactose [extracellular] + 2 Sodium [extracellular] -> D-Galactose [cytoplasm] + 2 Sodium [cytoplasm]. Galactose transport via sodium symport, encoded by Slc5a1.
- Itaconic Acid [cytoplasm] <-> Itaconic Acid [extracellular]. HMR 9175, no gene assigned.
- Adenosine-5'-Diphosphate-D-Mannose [cytoplasm] <-> Adenosine-5'-Diphosphate-D-Mannose [extracellular]. HMR 9184, no gene assigned.
- D-Ribulose [cytoplasm] <-> D-Ribulose [extracellular]. HMR 9185, no gene assigned.
- D-Glucose 1,6-Bisphosphate [cytoplasm] <-> D-Glucose 1,6-Bisphosphate [extracellular]. HMR 9187, no gene assigned.
- Hyodesoxycholic Acid [cytoplasm] <-> Hyodesoxycholic Acid [extracellular]. HMR 9188, no gene assigned.
- Glycodeoxycholic Acid [cytoplasm] <-> Glycodeoxycholic Acid [extracellular]. HMR 9189, no gene assigned.
- D-Serine [extracellular] -> D-Serine [cytoplasm]. HMR 9191, encoded by Slc7a10 or Slc3a2.
- Lipoate [extracellular] + 2 Sodium [extracellular] -> Lipoate [cytoplasm] + 2 Sodium [cytoplasm]. HMR 9608, encoded by Slc5a6.
- Sodium [extracellular] + Succinate [extracellular] -> Sodium [cytoplasm] + Succinate [cytoplasm]. HMR 9610, encoded by Slc13a2.
- Creatinine [extracellular] + H+ [extracellular] -> Creatinine [cytoplasm] + H+ [cytoplasm]. HMR 9619, encoded by Slc47a1 or Slc47a2.
- Sulfotaurolithocholate [extracellular] + Sodium [extracellular] -> Sulfotaurolithocholate [cytoplasm] + Sodium [cytoplasm]. HMR 9621, encoded by Slc10a6.
- Glycophosphatidylinositol (Gpi) Signal Sequence (C-Terminal Peptide) [cytoplasm] <-> Glycophosphatidylinositol (Gpi) Signal Sequence (C-Terminal Peptide) [extracellular]. HMR 9635, no gene assigned.
- 4-Aminobutanal [cytoplasm] <-> 4-Aminobutanal [extracellular]. HMR 9638, no gene assigned.
- Alloxan [cytoplasm] <-> Alloxan [extracellular]. HMR 9639, no gene assigned.
- Galactosyl Glucosyl Ceramide [cytoplasm] <-> Galactosyl Glucosyl Ceramide [extracellular]. HMR 9640, no gene assigned.
- Galactosyl Glucosyl Ceramide [extracellular] -> Galactosyl Glucosyl Ceramide [Golgi]. Lactosylceramide Endocytosis, no gene assigned.
- Galactosyl Glucosyl Ceramide [extracellular] -> Galactosyl Glucosyl Ceramide [lysosome]. Lactosylceramide Endocytosis, no gene assigned.
- Adenosine-5'-Diphosphate-D-Ribose 2-Phosphate [cytoplasm] <-> Adenosine-5'-Diphosphate-D-Ribose 2-Phosphate [extracellular]. HMR 9642, no gene assigned.
- (Gal)4 (Glc)1 (GlcNAc)3 (LFuc)2 (Cer)1 [cytoplasm] <-> (Gal)4 (Glc)1 (GlcNAc)3 (LFuc)2 (Cer)1 [extracellular]. HMR 9644, no gene assigned.
- V3(Neuac)2-Gb5Cer ((Gal)3 (GalNAc)1 (Glc)1 (Neu5Ac)2 (Cer)1) [cytoplasm] <-> V3(Neuac)2-Gb5Cer ((Gal)3 (GalNAc)1 (Glc)1 (Neu5Ac)2 (Cer)1) [extracellular]. HMR 9647, no gene assigned.
- ((N-Acetyl-D-Glucosaminyl)5-(Alpha-D-Mannosyl)2-Beta-D-Mannosyl-Diacetylchitobiosyl)-L-Asparagine (Protein) [cytoplasm] <-> ((N-Acetyl-D-Glucosaminyl)5-(Alpha-D-Mannosyl)2-Beta-D-Mannosyl-Diacetylchitobiosyl)-L-Asparagine (Protein) [extracellular]. HMR 9648, no gene assigned.
- Homovanillate [cytoplasm] -> Homovanillate [extracellular]. HMR 9652, no gene assigned.
- 4 Hydroxy Retinoic Acid [cytoplasm] <-> 4 Hydroxy Retinoic Acid [extracellular]. HMR 9656, no gene assigned.
- 2-Keto-3-Deoxy-D-Glycero-D-Galactononic Acid [cytoplasm] <-> 2-Keto-3-Deoxy-D-Glycero-D-Galactononic Acid [extracellular]. HMR 9657, no gene assigned.
- M3Gacpail Prot Heparan Sulfate [cytoplasm] <-> M3Gacpail Prot Heparan Sulfate [extracellular]. HMR 9658, no gene assigned.
- ({[(mannosyl),(phosphoethanolaminyl)]-dimannosyl},{phosphoethanolaminyl})-mannosyl-glucosaminyl-acylphosphatidylinositol-Protein (M4B) [cytoplasm] <-> ({[(mannosyl),(phosphoethanolaminyl)]-dimannosyl},{phosphoethanolaminyl})-mannosyl-glucosaminyl-acylphosphatidylinositol-Protein (M4B) [extracellular]. HMR 9663, no gene assigned.
- Dolichol, Human Liver Homolog [cytoplasm] -> Dolichol, Human Liver Homolog [extracellular]. HMR 9720, no gene assigned.
- ATP [cytoplasm] + Cholic acid-24glucuronide, CA-24G [cytoplasm] + H2O [cytoplasm] -> ADP [cytoplasm] + Cholic acid-24glucuronide, CA-24G [extracellular] + H+ [cytoplasm] + Orthophosphate [cytoplasm]. Glucuronidated bile acid excretion (CA-24G), encoded by Abcc3 or Abcc2 or Abcg2.
- Cholic acid-24glucuronide, CA-24G [cytoplasm] <-> Cholic acid-24glucuronide, CA-24G [endoplasmic_reticulum]. Glucuronidated Compound Transport (CA-24G), no gene assigned.
- ATP [cytoplasm] + Chenodeoxycholic acid-24glucuronide, CDCA-24G [cytoplasm] + H2O [cytoplasm] -> ADP [cytoplasm] + Chenodeoxycholic acid-24glucuronide, CDCA-24G [extracellular] + H+ [cytoplasm] + Orthophosphate [cytoplasm]. Glucuronidated bile acid excretion (CDCA-24G), encoded by Abcc3 or Abcb11 or Abcc2 or Abcg2.
- Chenodeoxycholic acid-24glucuronide, CDCA-24G [cytoplasm] <-> Chenodeoxycholic acid-24glucuronide, CDCA-24G [endoplasmic_reticulum]. Glucuronidated Compound Transport (CDCA-24G), no gene assigned.
- ATP [cytoplasm] + Chenodeoxycholic acid-3glucuronide, CDCA-3G [cytoplasm] + H2O [cytoplasm] -> ADP [cytoplasm] + Chenodeoxycholic acid-3glucuronide, CDCA-3G [extracellular] + H+ [cytoplasm] + Orthophosphate [cytoplasm]. Glucuronidated bile acid excretion (CDCA-3G), encoded by Abcc3 or Abcb11 or Abcc2 or Abcg2.
- Chenodeoxycholic acid-3glucuronide, CDCA-3G [cytoplasm] <-> Chenodeoxycholic acid-3glucuronide, CDCA-3G [endoplasmic_reticulum]. Glucuronidated Compound Transport (CDCA-3G), no gene assigned.
- ATP [cytoplasm] + Deoxycholic acid-24glucuronide, CDA-24G [cytoplasm] + H2O [cytoplasm] -> ADP [cytoplasm] + Deoxycholic acid-24glucuronide, CDA-24G [extracellular] + H+ [cytoplasm] + Orthophosphate [cytoplasm]. Glucuronidated bile acid excretion (DCA-24g), encoded by Abcc3 or Abcb11 or Abcc2 or Abcg2.
- Deoxycholic acid-24glucuronide, CDA-24G [cytoplasm] <-> Deoxycholic acid-24glucuronide, CDA-24G [endoplasmic_reticulum]. Glucuronidated Compound Transport (DCA-24g), no gene assigned.
- ATP [cytoplasm] + Deoxycholic acid-3glucuronide, CDA-3G [cytoplasm] + H2O [cytoplasm] -> ADP [cytoplasm] + Deoxycholic acid-3glucuronide, CDA-3G [extracellular] + H+ [cytoplasm] + Orthophosphate [cytoplasm]. Glucuronidated bile acid excretion (DCA-3G), encoded by Abcc3 or Abcb11 or Abcc2 or Abcg2.
- Deoxycholic acid-3glucuronide, CDA-3G [cytoplasm] <-> Deoxycholic acid-3glucuronide, CDA-3G [endoplasmic_reticulum]. Glucuronidated Compound Transport (DCA-3G), no gene assigned.
- ATP [cytoplasm] + H2O [cytoplasm] + Hyocholic acid-24glucuronide, HCA-24G [cytoplasm] -> ADP [cytoplasm] + H+ [cytoplasm] + Hyocholic acid-24glucuronide, HCA-24G [extracellular] + Orthophosphate [cytoplasm]. Glucuronidated bile acid excretion (HCA-24G), encoded by Abcc3 or Abcb11 or Abcc2 or Abcg2.
- Hyocholic acid-24glucuronide, HCA-24G [cytoplasm] <-> Hyocholic acid-24glucuronide, HCA-24G [endoplasmic_reticulum]. Glucuronidated Compound Transport (HCA-24G), no gene assigned.
- ATP [cytoplasm] + H2O [cytoplasm] + Hyocholic acid-6glucuronide, HCA-6G [cytoplasm] -> ADP [cytoplasm] + H+ [cytoplasm] + Hyocholic acid-6glucuronide, HCA-6G [extracellular] + Orthophosphate [cytoplasm]. Glucuronidated bile acid excretion (HCA-6G), encoded by Abcc3 or Abcb11 or Abcc2 or Abcg2.
- Hyocholic acid-6glucuronide, HCA-6G [cytoplasm] <-> Hyocholic acid-6glucuronide, HCA-6G [endoplasmic_reticulum]. Glucuronidated Compound Transport (HCA-6G), no gene assigned.
- ATP [cytoplasm] + H2O [cytoplasm] + Hyodeoxycholic acid-24glucuronide, HDCA-24G [cytoplasm] -> ADP [cytoplasm] + H+ [cytoplasm] + Hyodeoxycholic acid-24glucuronide, HDCA-24G [extracellular] + Orthophosphate [cytoplasm]. Glucuronidated bile acid excretion (HDCA-24G), encoded by Abcc3 or Abcb11 or Abcc2 or Abcg2.
- Hyodeoxycholic acid-24glucuronide, HDCA-24G [cytoplasm] <-> Hyodeoxycholic acid-24glucuronide, HDCA-24G [endoplasmic_reticulum]. Glucuronidated Compound Transport (HDCA-24G), no gene assigned.
- ATP [cytoplasm] + H2O [cytoplasm] + Hyodeoxycholic acid-6glucuronide, HDCA-6G [cytoplasm] -> ADP [cytoplasm] + H+ [cytoplasm] + Hyodeoxycholic acid-6glucuronide, HDCA-6G [extracellular] + Orthophosphate [cytoplasm]. Glucuronidated bile acid excretion (HDCA-6G), encoded by Abcc3 or Abcb11 or Abcc2 or Abcg2.
- Hyodeoxycholic acid-6glucuronide, HDCA-6G [cytoplasm] <-> Hyodeoxycholic acid-6glucuronide, HDCA-6G [endoplasmic_reticulum]. Glucuronidated Compound Transport (HDCA-6G), no gene assigned.
- ATP [cytoplasm] + H2O [cytoplasm] + Lithocholic acid-24glucuronide, CDCA-24G [cytoplasm] -> ADP [cytoplasm] + H+ [cytoplasm] + Lithocholic acid-24glucuronide, CDCA-24G [extracellular] + Orthophosphate [cytoplasm]. Glucuronidated bile acid excretion (LCA-24G), encoded by Abcc3 or Abcb11 or Abcc2 or Abcg2.
- Lithocholic acid-24glucuronide, CDCA-24G [cytoplasm] <-> Lithocholic acid-24glucuronide, CDCA-24G [endoplasmic_reticulum]. Glucuronidated Compound Transport (LCA-24G), no gene assigned.
- ATP [cytoplasm] + H2O [cytoplasm] + Lithocholic acid-3glucuronide, CDCA-3G [cytoplasm] -> ADP [cytoplasm] + H+ [cytoplasm] + Lithocholic acid-3glucuronide, CDCA-3G [extracellular] + Orthophosphate [cytoplasm]. Glucuronidated bile acid excretion (LCA-3G), encoded by Abcc3 or Abcb11 or Abcc2 or Abcg2.
- Lithocholic acid-3glucuronide, CDCA-3G [cytoplasm] <-> Lithocholic acid-3glucuronide, CDCA-3G [endoplasmic_reticulum]. Glucuronidated Compound Transport (LCA-3G), no gene assigned.
- Hyodesoxycholic Acid [cytoplasm] <-> Hyodesoxycholic Acid [endoplasmic_reticulum]. Bile salt transport (hyodeoxycholic acid), no gene assigned.
- 1-Alpha,25-Dihydroxyvitamin D2 [cytoplasm] <-> 1-Alpha,25-Dihydroxyvitamin D2 [extracellular]. 1A25HVITD2t, no gene assigned.
- 1-Methylnicotinamide [cytoplasm] + ATP [cytoplasm] + H2O [cytoplasm] -> 1-Methylnicotinamide [extracellular] + ADP [cytoplasm] + H+ [cytoplasm] + Orthophosphate [cytoplasm]. N1-Methylnicotinamide transport, no gene assigned.
- 1-Methylnicotinamide [extracellular] <-> 1-Methylnicotinamide [cytoplasm]. Transport of 1-Methylnicotinamide, no gene assigned.
- Adrenaline [cytoplasm] + ATP [cytoplasm] + H2O [cytoplasm] -> ADP [cytoplasm] + Adrenaline [extracellular] + H+ [cytoplasm] + Orthophosphate [cytoplasm]. Adrenaline Secretion via Secretory Vesicle (ATP Driven), encoded by Slc18a1 or Slc18a2.
- Adrenaline [extracellular] <-> Adrenaline [cytoplasm]. Adrenaline (epinephrine) transport, uniport, no gene assigned.
- Adrenic Acid [extracellular] <-> Adrenic Acid [cytoplasm]. Fatty acid transport via diffusion, no gene assigned.
- Adrenic Acid [cytoplasm] + Sodium [cytoplasm] <-> Adrenic Acid [extracellular] + Sodium [extracellular]. Fatty acid electroneutral transport, encoded by Slc27a5 or Slc27a2.

Subsystem: Transport, extracellular